Glycerolipid metabolism in an organism or community that the file does not name
Subsystem of SRR9220580.asm1 (Gibbons-Lab/2021_microbiome_course_data), a genome-scale metabolic model of an organism or community that the file does not name. It holds 3 reactions and 11 genes.
The model file names no subsystems; reactions are grouped by the subsystem or pathway that their identifiers have in BiGG, VMH, KEGG or MetaCyc, so a group may be only a fragment of its pathway.

1. Alcohol dehydrogenase  glycerol  NADP (ALCD19y), EC 1.1.1.2, 1.1.1.21, 1.1.1.372, 1.1.1.72
   D-Glyceraldehyde + H+ + Nicotinamide adenine dinucleotide phosphate - reduced ⇌ Glycerol + Nicotinamide adenine dinucleotide phosphate  (cytosol)
   Genes: k141_21_130 or k141_26_21 or k141_273_163 or k141_273_78 or k141_306_36 or k141_718_68

2. Dihydroxyacetone kinase (DHAK), EC 2.7.1.29
   ATP + Dihydroxyacetone → ADP + Dihydroxyacetone phosphate + H+  (cytosol)
   Genes: k141_372_306 or k141_720_17

3. D-Glyceraldehyde dehydrogenase (GLYALDDr), EC 1.2.1.3
   D-Glyceraldehyde + H2O + Nicotinamide adenine dinucleotide → (R)-Glycerate + 2 H+ + Nicotinamide adenine dinucleotide - reduced  (cytosol)
   Genes: k141_26_144 or k141_306_35 or k141_718_42